Core_model_1_0_0_alpha (Subasree514/Flux_Simulations): Phenylpropanoid Derivative Biosynthesis
Organism: an organism or community that the file does not name
15 reactions.

1. Phenylalanine Ammonia Lyase (PHE_NH4_Lyase_c), EC 4.3.1.24
   L-Phenylalanine ⇌ cinnamate + NH3  (cytoplasm)

2. TRANS-CINNAMATE-4-MONOOXYGENASE-RXN (TRANS_CINNAMATE_4_MONOOXYGENASE_RXN_c), EC 1.14.13.11
   H+ + cinnamate + NADPH + OXYGEN-MOLECULE → COUMARATE + H2O + NADP  (cytoplasm)

3. 4-COUMARATE--COA-LIGASE-RXN (4_COUMARATE_COA_LIGASE_RXN_c), EC 6.2.1.12
   COUMARATE + ATP + CO-A → P-COUMAROYL-COA + PPi + AMP  (cytoplasm)

4. 2.3.1.133-RXN (2.3.1.133_RXN_c)
   P-COUMAROYL-COA + SHIKIMATE → trans-5-O-(4-coumaroyl)shikimate + CO-A  (cytoplasm)

5. 6.2.1.34-RXN (6.2.1.34_RXN_c)
   CO-A + ATP + FERULIC-ACID → AMP + PPi + FERULOYL-COA  (cytoplasm)

6. 1.2.1.44-cinnamoyl-CoA reductase (RXN_1106_c)
   FERULOYL-COA + NADPH + H+ → CONIFERYL_ALDEHYDE + NADP + CO-A  (cytoplasm)

7. 1.1.1.194-coniferyl-alcohol dehydrogenase (RXN_2602_c)
   CONIFERYL-ALCOHOL + NADP ⇌ CONIFERYL_ALDEHYDE + NADPH + H+  (cytoplasm)

8. RXN-2621 (RXN_2621_c), EC 2.3.1.-
   CO-A + CAFFEOYLSHIKIMATE → SHIKIMATE + CAFFEOYL-COA  (cytoplasm)

9. RXN-2581 (RXN_2581_c), EC 1.14.13.36
   H+ + trans-5-O-(4-coumaroyl)shikimate + NADPH + OXYGEN-MOLECULE → NADP + CAFFEOYLSHIKIMATE + H2O  (cytoplasm)

10. RXN-1103 (RXN_1103_c), EC 1.14.13.-
   H+ + COUMARATE + NADPH + OXYGEN-MOLECULE → H2O + trans-caffeate + NADP  (cytoplasm)

11. RXN-1104 (RXN_1104_c), EC 2.1.1.68
   trans-caffeate + S-ADENOSYLMETHIONINE → ADENOSYL-HOMO-CYS + H+ + FERULIC-ACID  (cytoplasm)

12. RXN-1121 (RXN_1121_c)
   H+ + NADPH + FERULIC-ACID + OXYGEN-MOLECULE → NADP + H2O + 5-HYDROXY-FERULIC-ACID  (cytoplasm)

13. RXN-3422 (RXN_3422_c), EC 2.1.1.68
   5-HYDROXY-FERULIC-ACID [cytoplasm] + S-ADENOSYLMETHIONINE [cytoplasm] → SINAPATE [cytoplasm] + ADENOSYL-HOMO-CYS [cytoplasm] + H+ [vacuole]

14. HYPO Syringaldehyde biosynthesis (SYRINGALDEHYDE_BIOSYNTHESIS_c)
   SINAPATE + H2O → SYRINGALDEHYDE + Acetate  (cytoplasm)

15. HYPO Syringicacid biosynthesis (SYRINGICACID_BIOSYNTHESIS_c)
   H2O + SYRINGALDEHYDE + NAD → 2 H+ + Syringic acid + NADH  (cytoplasm)